Amino sugar and nucleotide sugar metabolism in Lacticaseibacillus paracasei subsp. paracasei Lpp120
Subsystem of Lactobacillus paracasei subsp. paracasei Lpp120 (Tjmoutinho/Lactobacillus), a genome-scale metabolic model of Lacticaseibacillus paracasei subsp. paracasei Lpp120. It holds 12 reactions and 14 genes.
The model file names no subsystems; reactions are grouped by the subsystem or pathway that their identifiers have in BiGG, VMH, KEGG or MetaCyc, so a group may be only a fragment of its pathway.

- N-Acetyl-D-glucosamine 6-phosphate <=> N-Acetyl-D-glucosamine1-phosphate in the cytosol. N-Acetyl-D-glucosamine 1-phosphate 1,6-phosphomutase (EC 5.4.2.3), encoded by 1256223_._3_._peg_._624.
- UTP + N-Acetyl-D-glucosamine1-phosphate <=> PPi + UDP-N-acetylglucosamine in the cytosol. UTP:N-acetyl-alpha-D-glucosamine-1-phosphate uridylyltransferase (EC 2.7.7.23), encoded by (1256223_._3_._peg_._2767 and 1256223_._3_._peg_._2767) or 1256223_._3_._peg_._506.
- UDP-N-acetylglucosamine <=> UDP-N-acetyl-D-galactosamine in the cytosol. UDP-N-acetyl-D-glucosamine 4-epimerase (EC 5.1.3.2, 5.1.3.7), encoded by 1256223_._3_._peg_._1842 or 1256223_._3_._peg_._483.
- UDP-N-acetylglucosamine + Phosphoenolpyruvate <=> Phosphate + UDP-N-acetylglucosamine enolpyruvate in the cytosol. Phosphoenolpyruvate:UDP-N-acetyl-D-glucosamine 1-carboxyvinyl-transferase (EC 2.5.1.7), encoded by 1256223_._3_._peg_._2751.
- NADP + UDP-MurNAc <=> NADPH + H+ + UDP-N-acetylglucosamine enolpyruvate in the cytosol. UDP-N-acetylmuramate:NADP+ oxidoreductase (EC 1.1.1.158, 1.3.1.98), encoded by 1256223_._3_._peg_._2308.
- UDP-N-acetylglucosamine => UDP-N-acetyl-D-mannosamine in the cytosol. UDP-N-acetyl-D-glucosamine 2-epimerase (EC 5.1.3.14), no gene assigned.
- H2O + N-Acetyl-D-glucosamine 6-phosphate <=> Acetate + D-Glucosamine phosphate in the cytosol. N-Acetyl-D-glucosamine-6-phosphate amidohydrolase (EC 3.5.1.25), encoded by 1256223_._3_._peg_._2359 or 1256223_._3_._peg_._641.
- H2O + D-Glucosamine phosphate => NH3 + D-fructose-6-phosphate in the cytosol. D-glucosamine-6-phosphate aminohydrolase (ketol isomerizing) (EC 3.5.99.6), encoded by 1256223_._3_._peg_._1481.
- D-Glucosamine1-phosphate <=> D-Glucosamine phosphate in the cytosol. D-Glucosamine 1-phosphate 1,6-phosphomutase (EC 5.4.2.10), encoded by 1256223_._3_._peg_._2291 or 1256223_._3_._peg_._994.
- ATP + N-Acetyl-D-mannosamine <=> ADP + H+ + N-Acetylmannosamine 6-phosphate in the cytosol. ATP:N-acyl-D-mannosamine 6-phosphotransferase (EC 2.7.1.60), encoded by 1256223_._3_._peg_._1131.
- Acetyl-CoA + D-Glucosamine1-phosphate => CoA + H+ + N-Acetyl-D-glucosamine1-phosphate in the cytosol. Acetyl-CoA:D-glucosamine-1-phosphate N-acetyltransferase (EC 2.3.1.157), encoded by 1256223_._3_._peg_._2767 and 1256223_._3_._peg_._2767.
- ATP + D-Galacturonate <=> ADP + H+ + D-Galacturonate 1-phosphate in the cytosol. ATP:D-galacturonate 1-phosphotransferase (EC 2.7.1.44), encoded by 1256223_._3_._peg_._891.